Cardiolipin Biosynthesis CL(20:2(11Z,14Z)/18:1(9Z)/16:1(9Z)/20:2(11Z,14Z)) (PW326553)

Organism: Mus musculus
Category: Metabolic
Propagated by homology from PW242280

Summary:
Cardiolipin (CL) is an important component of the inner mitochondrial membrane where it constitutes about 20% of the total lipid composition. It is essential for the optimal function of numerous enzymes that are involved in mitochondrial energy metabolism (Wikipedia). Cardiolipin biosynthesis occurs mainly in the mitochondria, but there also exists an alternative synthesis route for CDP-diacylglycerol that takes place in the endoplasmic reticulum. This second route may supplement this pathway. All membrane-localized enzymes are coloured dark green in the image. First, dihydroxyacetone phosphate (or glycerone phosphate) from glycolysis is used by the cytosolic enzyme glycerol-3-phosphate dehydrogenase [NAD(+)] to synthesize sn-glycerol 3-phosphate. Second, the mitochondrial outer membrane enzyme glycerol-3-phosphate acyltransferase esterifies an acyl-group to the sn-1 position of sn-glycerol 3-phosphate to form 1-acyl-sn-glycerol 3-phosphate (lysophosphatidic acid or LPA). Third, the enzyme 1-acyl-sn-glycerol-3-phosphate acyltransferase converts LPA into phosphatidic acid (PA or 1,2-diacyl-sn-glycerol 3-phosphate) by esterifying an acyl-group to the sn-2 position of the glycerol backbone. PA is then transferred to the inner mitochondrial membrane to continue cardiolipin synthesis. Fourth, magnesium-dependent phosphatidate cytidylyltransferase catalyzes the conversion of PA into CDP-diacylglycerol. Fifth, CDP-diacylglycerol--glycerol-3-phosphate 3-phosphatidyltransferase synthesizes phosphatidylglycerophosphate (PGP). Sixth, phosphatidylglycerophosphatase and protein-tyrosine phosphatase dephosphorylates PGP to form phosphatidylglycerol (PG). Last, cardiolipin synthase catalyzes the synthesis of cardiolipin by transferring a phosphatidyl group from a second CDP-diacylglycerol to PG. It requires a divalent metal cation cofactor.

Proteins:
Glycerol-3-phosphate dehydrogenase [NAD(+)], cytoplasmic (Gpd1, P13707); Glycerol-3-phosphate dehydrogenase [NAD(+)], cytoplasmic (Gpd1, Q5DTS5); 1-Acyl-sn-glycerol-3-phosphate acyltransferase epsilon (Agpat5, Q9D1E8); 1-acyl-sn-glycerol-3-phosphate acyltransferase epsilon (Agpat5, Q8CGN6); Phosphatidate cytidylyltransferase 2 (Cds2, Q99L43); Phosphatidate cytidylyltransferase 2 (Cds2, Q6NSU1); CDP-diacylglycerol--glycerol-3-phosphate 3-phosphatidyltransferase, mitochondrial (Pgs1, Q8BHF7); CDP-diacylglycerol--glycerol-3-phosphate 3-phosphatidyltransferase, mitochondrial (Pgs1, Q8R4R7); Phosphatidylglycerophosphatase and protein-tyrosine phosphatase 1 (Ptpmt1, Q66GT5); Phosphatidylglycerophosphatase and protein-tyrosine phosphatase 1 (Ptpmt1, Q9D622); Glycerol-3-phosphate acyltransferase; Cardiolipin synthase

Genes in the diagram:
Gpam, Crls1

Metabolites:
Coenzyme A; Cytidine monophosphate; Cytidine triphosphate; Dihydroxyacetone phosphate; Eicosadienoyl-CoA; Glycerol 3-phosphate; Hydrogen Ion; LysoPA(20:2(11Z,14Z)/0:0); NAD; NADH; Oleoyl-CoA; PA(20:2(11Z,14Z)/18:1(9Z)); PG(16:0/16:0); Phosphate; Pyrophosphate; Water

Reactions among these elements:
1. Dihydroxyacetone phosphate + NADH => Glycerol 3-phosphate + NAD; enzyme: Glycerol-3-phosphate dehydrogenase [NAD(+)], cytoplasmic (Gpd1)
2. Eicosadienoyl-CoA + Glycerol 3-phosphate => Coenzyme A + LysoPA(20:2(11Z,14Z)/0:0); enzyme: Glycerol-3-phosphate acyltransferase (Gpam)